A KEGG organism pathway
Organism: Xanthomonas hortorum (Prokaryotes > Bacteria > other Gammaproteobacteria > Xanthomonas)
The steps and any description are KEGG's general ones. This genome's genes are matched to them by orthology.

## Genes
- XJ27_08555: beta-galactosidase [K01190; EC 3.2.1.23]
- XJ27_14905: beta-galactosidase [K01190; EC 3.2.1.23]
- XJ27_19645: beta-galactosidase [K01190; EC 3.2.1.23]
- XJ27_21815: beta-hexosaminidase [K12373; EC 3.2.1.52]
- XJ27_21810: beta-mannosidase [K01192; EC 3.2.1.25]
- XJ27_08600: alpha-L-fucosidase [K01206; EC 3.2.1.51]
- XJ27_21825: alpha-L-fucosidase [K01206; EC 3.2.1.51]
- XJ27_02275: alpha/beta hydrolase [K15923; EC 3.2.1.51]
- XJ27_21655: N(4)-(beta-N-acetylglucosaminyl)-L-asparaginase [K01444; EC 3.5.1.26]
- XJ27_09305: glycosyl hydrolase [K01201; EC 3.2.1.45]

The pathway described above: Other glycan degradation - Xanthomonas hortorum
KEGG pathway xhr00511
Class: Metabolism > Glycan biosynthesis and metabolism
